pyridoxal 5'-phosphate biosynthesis I in Phycisphaera mikurensis
Subsystem of Phycisphaera-mikurensis (paromita98/RECONSTRUCTION-OF-GENOME-SCALE-METABOLIC-MODEL), a genome-scale metabolic model of Phycisphaera mikurensis. It holds 13 reactions and 4 genes.

1. Pyridoxamine-5'-phosphate:oxygen oxidoreductase (deaminating), EC 1.4.3.5
   H2O + O2 + Pyridoxamine phosphate => H2O2 + NH3 + Pyridoxal phosphate  (cytosol)

2. pyridoxine 5'-phosphate oxidase (anaerboic, EC 1.4.3.5
   NAD + Pyridoxine phosphate <=> H+ + NADH + Pyridoxal phosphate  (cytosol)

3. Pyridoxamine:oxygen oxidoreductase (deaminating), EC 1.4.3.5
   H2O + O2 + PM => H2O2 + NH3 + Pyridoxal  (cytosol)

4. Pyridoxine:oxygen oxidoreductase (deaminating), EC 1.4.3.5
   O2 + Pyridoxol => H2O2 + Pyridoxal  (cytosol)

5. D-erythrose 4-phosphate:NAD+ oxidoreductase, EC 1.2.1.72
   H2O + NAD + D-Erythrose4-phosphate <=> 2 H+ + NADH + 4-Phosphoerythronate  (cytosol)
   Genes: NC_017080_1_2274979_2276004

6. 4-phospho-D-erythronate:NAD+ 2-oxidoreductase, EC 1.1.1.290
   NAD + 4-Phosphoerythronate <=> H+ + NADH + 2-Oxo-3-hydroxy-4-phosphobutanoate  (cytosol)

7. O-Phospho-4-hydroxy-L-threonine:2-oxoglutarate aminotransferase, EC 2.6.1.52
   2-Oxoglutarate + 4-(Phosphonooxy)-threonine <=> L-Glutamate + 2-Oxo-3-hydroxy-4-phosphobutanoate  (cytosol)
   Genes: NC_017080_1_2283149_2282079

8. 3-Phosphoserine:2-oxoglutarate aminotransferase, EC 2.6.1.52
   2-Oxoglutarate + phosphoserine <=> L-Glutamate + 3-Phosphonooxypyruvate  (cytosol)
   Genes: NC_017080_1_2283149_2282079

9. 1-Deoxy-D-xylulose-5-phosphate pyruvate-lyase (carboxylating), EC 2.2.1.7, 4.1.3.37
   Pyruvate + H+ + Glyceraldehyde3-phosphate => CO2 + 1-deoxy-D-xylulose5-phosphate  (cytosol)
   Genes: NC_017080_1_3297144_3295138

10. pyridoxine 5'-phosphate synthase, EC 2.6.99.2
   1-deoxy-D-xylulose5-phosphate + 3-Amino-2-oxopropyl phosphate => H+ + 2 H2O + Phosphate + Pyridoxine phosphate  (cytosol)

11. Pyridoxine 5-phosphate:oxygen oxidoreductase (deaminating), EC 1.4.3.5
   O2 + Pyridoxine phosphate => H2O2 + Pyridoxal phosphate  (cytosol)

12. NAD-dependent threonine 4-phosphate dehydrogenase, EC 1.1.1.262
   NAD + 4-(Phosphonooxy)-threonine <=> H+ + NADH + 2-Amino-3-oxo-4-phosphonooxybutyrate  (cytosol)
   Genes: NC_017080_1_1404367_1403348

13. 4-(phosphonooxy)threonine:NAD oxidoreductase, EC 1.1.1.262
   NAD + 4-(Phosphonooxy)-threonine => CO2 + NADH + 3-Amino-2-oxopropyl phosphate  (cytosol)
   Genes: NC_017080_1_1404367_1403348

Genes: NC_017080_1_2274979_2276004, NC_017080_1_2283149_2282079, NC_017080_1_3297144_3295138, NC_017080_1_1404367_1403348